beta-Alanine metabolism in Acinetobacter baumannii ATCC 17978
Subsystem of Acinetobacter baumannii ATCC 17978 (ModelSEED/ProjectNotebooks), a genome-scale metabolic model of Acinetobacter baumannii ATCC 17978. It holds 4 reactions and 6 genes.
The model file names no subsystems; reactions are grouped by the subsystem or pathway that their identifiers have in BiGG, VMH, KEGG or MetaCyc, so a group may be only a fragment of its pathway.

reaction | equation | compartment | EC | gene rule | PMID
3-Oxopropanoate:NAD+ oxidoreductase (decarboxylating, | 3-Oxopropanoate + CoA + NAD <=> Acetyl-CoA + NADH + CO2 | cytosol | 1.2.1.18, 1.2.1.27 | peg_2345 or peg_127 or peg_128 | -
L-Aspartate 1-carboxy-lyase | L-Aspartate + H+ => CO2 + beta-Alanine | cytosol | 4.1.1.11, 4.1.1.15 | peg_853 | -
L-Alanine:3-oxopropanoate aminotransferase | 3-Oxopropanoate + L-Alanine <=> Pyruvate + beta-Alanine | cytosol | 2.6.1.18 | peg_2346 | -
(R)-Pantoate:beta-alanine ligase (AMP-forming) | Pantoate + beta-Alanine + ATP => PPi + AMP + PAN | cytosol | 6.3.2.1 | peg_585 | -

Genes: peg_2345, peg_127, peg_128, peg_853, peg_2346, peg_585